A KEGG organism pathway
Organism: Burkholderia multivorans ATCC BAA-247 (Prokaryotes > Bacteria > Betaproteobacteria > Burkholderia)
Derived from the reference map by orthology, which does not show that the pathway is active here.

Reaction sequence 1:
1. L-Aspartate => 4-Phospho-L-aspartate. ATP + L-Aspartate <=> ADP + 4-Phospho-L-aspartate (R00480, EC 2.7.2.4). Catalysed by aspartate kinase: NP80_2136.
2. 4-Phospho-L-aspartate => L-Aspartate 4-semialdehyde. L-Aspartate 4-semialdehyde + Orthophosphate + NADP+ <=> 4-Phospho-L-aspartate + NADPH + H+ (R02291, EC 1.2.1.11). Catalysed by aspartate-semialdehyde dehydrogenase: asd (NP80_3942).
3. L-Aspartate 4-semialdehyde => (2S,4S)-4-Hydroxy-2,3,4,5-tetrahydrodipicolinate. L-Aspartate 4-semialdehyde + Pyruvate <=> (2S,4S)-4-Hydroxy-2,3,4,5-tetrahydrodipicolinate + H2O (R10147, EC 4.3.3.7). Catalysed by 4-hydroxy-tetrahydrodipicolinate synthase: dapA (NP80_2213), dapA (NP80_3068), NP80_3240.
4. (2S,4S)-4-Hydroxy-2,3,4,5-tetrahydrodipicolinate => 2,3,4,5-Tetrahydrodipicolinate. 2,3,4,5-Tetrahydrodipicolinate + NAD+ + H2O <=> (2S,4S)-4-Hydroxy-2,3,4,5-tetrahydrodipicolinate + NADH + H+ (R04198, EC 1.17.1.8). Catalysed by 4-hydroxy-tetrahydrodipicolinate reductase: dapB (NP80_684). Alternatively: 2,3,4,5-Tetrahydrodipicolinate + NADP+ + H2O <=> (2S,4S)-4-Hydroxy-2,3,4,5-tetrahydrodipicolinate + NADPH + H+ (R04199, EC 1.17.1.8). Catalysed by 4-hydroxy-tetrahydrodipicolinate reductase: dapB.
5. 2,3,4,5-Tetrahydrodipicolinate => N-Succinyl-2-L-amino-6-oxoheptanedioate. Succinyl-CoA + 2,3,4,5-Tetrahydrodipicolinate + H2O <=> CoA + N-Succinyl-2-L-amino-6-oxoheptanedioate (R04365, EC 2.3.1.117). Catalysed by 2,3,4,5-tetrahydropyridine-2,6-dicarboxylate N-succinyltransferase: dapD (NP80_2088).
6. N-Succinyl-2-L-amino-6-oxoheptanedioate <=> N-Succinyl-LL-2,6-diaminoheptanedioate. N-Succinyl-LL-2,6-diaminoheptanedioate + 2-Oxoglutarate <=> N-Succinyl-2-L-amino-6-oxoheptanedioate + L-Glutamate (R04475, EC 2.6.1.17). Catalysed by acetylornithine/N-succinyldiaminopimelate aminotransferase: argD (NP80_2635); N-succinyldiaminopimelate aminotransferase: dapC (NP80_2087).
7. N-Succinyl-LL-2,6-diaminoheptanedioate => LL-2,6-Diaminoheptanedioate. N-Succinyl-LL-2,6-diaminoheptanedioate + H2O <=> Succinate + LL-2,6-Diaminoheptanedioate (R02734, EC 3.5.1.18). Catalysed by succinyl-diaminopimelate desuccinylase: dapE (NP80_2090).
8. LL-2,6-Diaminoheptanedioate <=> meso-2,6-Diaminoheptanedioate (R02735, EC 5.1.1.7). Catalysed by diaminopimelate epimerase: dapF (NP80_2).
9. meso-2,6-Diaminoheptanedioate => L-Lysine. meso-2,6-Diaminoheptanedioate <=> L-Lysine + CO2 (R00451, EC 4.1.1.20). Catalysed by diaminopimelate decarboxylase: lysA (NP80_4813).

Further reactions:
* 2-Oxoadipate <=> L-2-Aminoadipate. L-2-Aminoadipate + 2-Oxoglutarate <=> 2-Oxoadipate + L-Glutamate (R01939, EC 2.6.1.39). Catalysed by 2-aminoadipate transaminase: NP80_2470, NP80_3570.
* meso-2,6-Diaminoheptanedioate => UDP-N-acetylmuramoyl-L-alanyl-gamma-D-glutamyl-meso-2,6-diaminopimelate. ATP + UDP-N-acetylmuramoyl-L-alanyl-D-glutamate + meso-2,6-Diaminoheptanedioate <=> ADP + Orthophosphate + UDP-N-acetylmuramoyl-L-alanyl-gamma-D-glutamyl-meso-2,6-diaminopimelate (R02788, EC 6.3.2.13). Catalysed by UDP-N-acetylmuramoyl-L-alanyl-D-glutamate--2,6-diaminopimelate ligase: murE (NP80_592).
* UDP-N-acetylmuramoyl-L-alanyl-gamma-D-glutamyl-meso-2,6-diaminopimelate => UDP-N-acetylmuramoyl-L-alanyl-D-glutamyl-6-carboxy-L-lysyl-D-alanyl-D-alanine. ATP + UDP-N-acetylmuramoyl-L-alanyl-gamma-D-glutamyl-meso-2,6-diaminopimelate + D-Alanyl-D-alanine <=> ADP + Orthophosphate + UDP-N-acetylmuramoyl-L-alanyl-D-glutamyl-6-carboxy-L-lysyl-D-alanyl-D-alanine (R04617, EC 6.3.2.10). Catalysed by UDP-N-acetylmuramoyl-tripeptide--D-alanyl-D-alanine ligase: murF (NP80_593).
* L-Homoserine <=> L-Aspartate 4-semialdehyde. L-Homoserine + NAD+ <=> L-Aspartate 4-semialdehyde + NADH + H+ (R01773, EC 1.1.1.3). Catalysed by homoserine dehydrogenase: NP80_1914.
* L-Homoserine <=> L-Aspartate 4-semialdehyde. L-Homoserine + NADP+ <=> L-Aspartate 4-semialdehyde + NADPH + H+ (R01775, EC 1.1.1.3). Catalysed by homoserine dehydrogenase: NP80_1914.

The pathway described above: Lysine biosynthesis - Burkholderia multivorans ATCC BAA-247
KEGG pathway bmul00300
Class: Metabolism > Amino acid metabolism

Modules complete in this genome:
* Lysine biosynthesis, succinyl-DAP pathway, aspartate => lysine (M00016)
